Galactose metabolism in an organism or community that the file does not name
Subsystem of target_model_Cluster23_nrps_ladderane (kaist-sbml/gem), a genome-scale metabolic model of an organism or community that the file does not name. It holds 13 reactions and 7 genes.

- Protein + Lactose ⇌ lactose 6-phosphate + Protein in the cytoplasm. protein-N(pi)-phosphohistidine:lactose 6-phosphotransferase, encoded by SVEN_RS20130 or SVEN_RS04730.
- Protein + galactitol ⇌ galactitol 1-phosphate + Protein in the cytoplasm. protein-N(pi)-phosphohistidine:galactitol 1-phosphotransferase, encoded by SVEN_RS20130 or SVEN_RS04730.
- D-Galactosamine (C02262_c) + Protein (C04261_c) ⇌ D-Galactosamine (C06377_c) + Protein (C00615_c) in the cytoplasm. protein-N(pi)-phosphohistidine:D-galactosamine 6-phosphotransferase, encoded by SVEN_RS20130 or SVEN_RS04730.
- N-acetyl-D-galactosamine + Protein ⇌ N-Acetyl-D-galactosamine + Protein in the cytoplasm. protein-N(pi)-phosphohistidine:N-acetyl-D-galactosamine 6-phosphotransferase, encoded by SVEN_RS20130 or SVEN_RS04730.
- H2O + D-Gal ⇌ Melibiose + D-Galactose in the cytoplasm. rxn03838, encoded by SVEN_RS19195 or SVEN_RS06145 or SVEN_RS33465 or SVEN_RS25890.
- Epimelibiose + H2O ⇌ D-Galactose + D-Mannose in the cytoplasm. Epimelibiose galactohydrolase, encoded by SVEN_RS19195 or SVEN_RS06145 or SVEN_RS33465 or SVEN_RS25890.
- Raffinose + D-Galactose ⇌ Stachyose + H2O in the cytoplasm. a-galactosidase (stachyose), encoded by SVEN_RS19195 or SVEN_RS06145 or SVEN_RS33465 or SVEN_RS25890.
- Lactose + H2O ⇌ D-Galactose + alpha-D-glucose in the cytoplasm. Lactose galactohydrolase, encoded by SVEN_RS32735.
- Raffinose + H2O ⇌ Sucrose + D-Galactose in the cytoplasm. Raffinose galactohydrolase, encoded by SVEN_RS19195 or SVEN_RS06145 or SVEN_RS33465 or SVEN_RS25890.
- Galactosylglycerol + H2O ⇌ D-Galactose + Glycerol in the cytoplasm. Galactosylglycerol galactohydrolase, encoded by SVEN_RS19195 or SVEN_RS06145 or SVEN_RS33465 or SVEN_RS25890.
- H2O ⇌ Galactan + D-Galactose in the cytoplasm. Galactan galactohydrolase, encoded by SVEN_RS32735.
- 1-alpha-D-Galactosyl-myo-inositol + H2O ⇌ myo-Inositol + D-Galactose in the cytoplasm. 3-O-alpha-D-Galactosyl-1D-myo-inositol galactohydrolase;, encoded by SVEN_RS19195 or SVEN_RS06145 or SVEN_RS33465 or SVEN_RS25890.
- Melibiitol + H2O ⇌ D-Sorbitol + D-Galactose in the cytoplasm. Melibiitol galactohydrolase, encoded by SVEN_RS19195 or SVEN_RS06145 or SVEN_RS33465 or SVEN_RS25890.